Arginine and proline metabolism in Enterococcus faecium UAA909
Subsystem of AGORA2 Enterococcus faecium UAA909, a genome-scale metabolic model of Enterococcus faecium UAA909, version 2.01. It holds 12 reactions and 13 genes.

- 5-Deoxyadenosine + H2O => 5-deoxyribose + Adenine in the cytosol. 5-deoxyadenosine nuclosidase, no gene assigned.
- L-arginine + H2O => L-citrulline + Ammonium in the cytosol. Arginine deiminase (EC 3.5.3.6), encoded by SMK_RS11180.
- ATP + CO2 + Ammonium <=> ADP + Carbamoyl phosphate + 2 H+ in the cytosol. Carbamate kinase (EC 2.7.2.2), encoded by SMK_RS11190.
- 2-Oxoglutarate + erythro-4-hydroxy-L-glutamate(1-) => 4-hydroxy-2-oxoglutarate(2-) + L-glutamate in the cytosol. L-Erythro-4-Hydroxyglutamate:2-Oxoglutarate Aminotransferase (EC 2.6.1.1), encoded by SMK_RS08660 or SMK_RS15355 or SMK_RS14565.
- 4-hydroxy-2-oxoglutarate(2-) <=> glyoxylate + Pyruvate in the cytosol. 2-dehydro-3-deoxy-phosphogluconate aldolase (EC 4.1.2.14), encoded by (SMK_RS14230 or SMK_RS04500) and SMK_RS04500.
- ATP + L-glutamate => ADP + L-Glutamate 5-phosphate in the cytosol. glutamate 5-kinase (EC 2.7.2.11), encoded by 1157476.3.2665.peg.
- L-Glutamate 5-phosphate + H+ + NADPH <=> L-Glutamate 5-semialdehyde + NADP+ + phosphate in the cytosol. Glutamate-5-semialdehyde dehydrogenase, reversible (EC 1.2.1.41), encoded by 1157476.3.2666.peg.
- N(2)-acetyl-L-ornithine + L-glutamate <=> N-acetyl-L-glutamate(2-) + Ornithine in the cytosol. ornithine transacetylase (EC 2.3.1.35), encoded by 1157476.3.1431_17.peg.
- Ornithine => Ammonium + L-proline in the cytosol. ornithine cyclodeaminase (EC 4.3.1.12), encoded by 1157476.3.1450.peg.
- NADP+ + L-proline <=> 1-Pyrroline-5-carboxylate + 2 H+ + NADPH in the cytosol. L-ProlineNADP+ 5-oxidoreductase (EC 1.5.1.2), encoded by SMK_RS09310.
- NAD+ + L-proline => 1-Pyrroline-5-carboxylate + 2 H+ + NADH in the cytosol. L-ProlineNAD+ 5-Oxidoreductase (EC 1.5.1.2, 1.5.99.8), encoded by SMK_RS09310.
- 5-Methylthioadenosine + H2O => 5-Methylthio-D-ribose + Adenine in the cytosol. methylthioadenosine nucleosidase (EC 3.2.2.16), encoded by SMK_RS08720 and SMK_RS08720.